Glycosylphosphatidylinositol(GPI)-anchor biosynthesis in an organism or community that the file does not name
Subsystem of iCEL1314 (WalhoutLab/eFPA), a genome-scale metabolic model of an organism or community that the file does not name. It holds 3 reactions and 5 genes.

1. RC05916, EC 2.4.1.198
   Phosphatidylinositol + UDP-N-acetyl-D-glucosamine <-> H+ + UDP + N-Acetyl-D-glucosaminylphosphatidylinositol  (cytosol)
   Genes: F01G4.5 or T20D3.8 or piga-1

2. RC03482, EC 3.5.1.89
   H2O + N-Acetyl-D-glucosaminylphosphatidylinositol <-> Acetate + D-glucosaminylphosphatidylinositol  (cytosol)
   Genes: Y52B11C.1

3. DMN1006
   D-glucosaminylphosphatidylinositol ->  (cytosol)
   Genes: NA

Genes: F01G4.5, T20D3.8, piga-1, Y52B11C.1, NA